AGORA2 Cutibacterium acnes HL002PA2: Glutamate metabolism
Organism: Cutibacterium acnes HL002PA2
8 reactions and 13 genes.

1. glutamate racemase, EC 5.1.1.3
   D-Glutamate <-> L-glutamate  (cytosol)
   Genes: 765116.3.1267.peg

2. ATP:L-glutamate 1-phosphotransferase
   ATP + L-glutamate + H+ <-> ADP + L-Glutamyl 1-phosphate  (cytosol)
   Genes: WP_002515073.1 or WP_002515585.1 or HMPREF9614_RS01240

3. Glutamine Synthetase, EC 6.3.1.2
   ATP + L-glutamate + Ammonium -> ADP + L-glutamine + H+ + phosphate  (cytosol)
   Genes: 765116.3.2283_18.peg or 765116.3.2290_18.peg

4. L-Glutamate:NADP+ oxidoreductase (transaminating), EC 1.4.1.13
   2 L-glutamate + NADP+ <-> 2-Oxoglutarate + L-glutamine + H+ + NADPH  (cytosol)
   Genes: HMPREF9614_RS02735 and HMPREF9614_RS02740

5. glutamate synthase (NADH2), EC 1.4.1.13
   2-Oxoglutarate + L-glutamine + H+ + NADH -> 2 L-glutamate + NAD+  (cytosol)
   Genes: 765116.3.1816_2.peg or 765116.3.1817_1.peg or 765116.3.752_2.peg

6. glutamate dehydrogenase (NAD), EC 1.4.1.4
   L-glutamate + H2O + NAD+ -> 2-Oxoglutarate + H+ + NADH + Ammonium  (cytosol)
   Genes: 765116.3.1611_7.peg

7. 1-pyrroline-5-carboxylate dehydrogenase, EC 1.5.1.12
   1-Pyrroline-5-carboxylate + 2 H2O + NAD+ -> L-glutamate + H+ + NADH  (cytosol)
   Genes: HMPREF9614_RS00340

8. 1-pyrroline-5-carboxylate dehydrogenase, EC 1.5.1.12
   L-Glutamate 5-semialdehyde + H2O + NAD+ -> L-glutamate + 2 H+ + NADH  (cytosol)
   Genes: HMPREF9614_RS00340